Drug metabolism in Escherichia coli O157 str NCCP15739 (part 1 of 2)
Subsystem of AGORA2 Escherichia coli O157 str NCCP15739, a genome-scale metabolic model of Escherichia coli O157 str NCCP15739, version 2.01. It holds 184 reactions and 5 genes.

- 1-hydroxy S-ibuprofen-glucuronide + Water => 1-hydroxy S-ibuprofen + D-glucuronate + proton in the cytosol. 1-hydroxy S-ibuprofen beta-glucuronidase, encoded by 1317130.3.1509_56.peg or 1317130.3.1510_56.peg.
- 1-OH-midazolam-glucuronide + Water => 1-OH-midazolam + D-glucuronate in the cytosol. 1-OH-midazolam-glucuronide beta-glucuronidase, encoded by 1317130.3.1509_56.peg or 1317130.3.1510_56.peg.
- 2-hydroxy-atorvastatin-acyl-glucuronide + Water => 2-hydroxy-atorvastatin-acid / ortho-hydroxy-atorvastatin acid + D-glucuronate + proton in the cytosol. 2-hydroxy-atorvastatin-acyl-glucuronide beta-glucuronidase, encoded by 1317130.3.1509_56.peg or 1317130.3.1510_56.peg.
- 2-hydroxy-atorvastatin-lactone-glucuronide + Water => 2-hydroxy-atorvastatin-lactone / ortho-hydroxy-atorvastatin lactone + D-glucuronate in the cytosol. 2-hydroxy-atorvastatin-lactone-glucuronide beta-glucuronidase, encoded by 1317130.3.1509_56.peg or 1317130.3.1510_56.peg.
- 2-hydroxy S-ibuprofen-glucuronide + Water => 2-hydroxy-S-ibuprofen + D-glucuronate + proton in the cytosol. 2-hydroxy-S-ibuprofen beta-glucuronidase, encoded by 1317130.3.1509_56.peg or 1317130.3.1510_56.peg.
- 2-Hydroxy Carbamazepine Glucuronide + Water => 2-Hydroxycarbamazepine + D-glucuronate in the cytosol. 2-Hydroxy Carbamazepine Glucuronide beta-glucuronidase, encoded by 1317130.3.1509_56.peg or 1317130.3.1510_56.peg.
- 2-Hydroxymetronidazole Glucuronide + Water => 2-Hydroxymetronidazole + D-glucuronate in the cytosol. 2-Hydroxymetronidazole Glucuronide beta-glucuronidase, encoded by 1317130.3.1509_56.peg or 1317130.3.1510_56.peg.
- 3-hydroxy S-ibuprofen-glucuronide + Water => 3-hydroxy S-ibuprofen + D-glucuronate + proton in the cytosol. 3-hydroxy S-ibuprofen beta-glucuronidase, encoded by 1317130.3.1509_56.peg or 1317130.3.1510_56.peg.
- 3-Hydroxy Carbamazepine Glucuronide + Water => 3-Hydroxycarbamazepine + D-glucuronate in the cytosol. 3-Hydroxy Carbamazepine Glucuronide beta-glucuronidase, encoded by 1317130.3.1509_56.peg or 1317130.3.1510_56.peg.
- 3-Hydroxydesloratadine Glucuronide + Water => 3-Hydroxydesloratadine + D-glucuronate in the cytosol. 3-Hydroxydesloratadine Glucuronide beta-glucuronidase, encoded by 1317130.3.1509_56.peg or 1317130.3.1510_56.peg.
- 3-Hydroxy N-Desethylamiodarone Glucuronide (3-Hydroxy_MDEA_Glc) (M15) + Water => 3-Hydroxy N-Desethylamiodarone (3-Hydroxy_MDEA) (M8) + D-glucuronate in the cytosol. 3-Hydroxy N-Desethylamiodarone Glucuronide (3-Hydroxy_MDEA_Glc) (M15) beta-glucuronidase, encoded by 1317130.3.1509_56.peg or 1317130.3.1510_56.peg.
- 3-Hydroxymorphinan O-Glucuronide + Water => 3-Hydroxymorphinan + D-glucuronate in the cytosol. 3-Hydroxymorphinan O-Glucuronide beta-glucuronidase, encoded by 1317130.3.1509_56.peg or 1317130.3.1510_56.peg.
- 4-Dehydroxytempol 1-O-Glucuronide + Water => 4-Dehydroxytempol + D-glucuronate + proton in the cytosol. 4-Dehydroxytempol 1-O-Glucuronide beta-glucuronidase, encoded by 1317130.3.1509_56.peg or 1317130.3.1510_56.peg.
- 4-OH-midazolam-glucuronide + Water => 4-OH-midazolam + D-glucuronate in the cytosol. 4-OH-midazolam-glucuronide beta-glucuronidase, encoded by 1317130.3.1509_56.peg or 1317130.3.1510_56.peg.
- 4-Hydroxydiclofenac Glucuronide + Water => 4-Hydroxydiclofenac + D-glucuronate + proton in the cytosol. 4-Hydroxydiclofenac Glucuronide beta-glucuronidase, encoded by 1317130.3.1509_56.peg or 1317130.3.1510_56.peg.
- 4-Hydroxybenzyl Ketoprofen Glucuronide + Water => 4-Hydroxybenzyl Ketoprofen + D-glucuronate + proton in the cytosol. 4-Hydroxybenzyl Ketoprofen Glucuronide beta-glucuronidase, encoded by 1317130.3.1509_56.peg or 1317130.3.1510_56.peg.
- 4-Hydroxy Levamisole Glucuronide + Water => 4-Hydroxy Levamisole (M1) + D-glucuronate in the cytosol. 4-Hydroxy Levamisole Glucuronide beta-glucuronidase, encoded by 1317130.3.1509_56.peg or 1317130.3.1510_56.peg.
- 4-Hydroxymethamphetamine Glucuronide + Water => 4-Hydroxymethamphetamine + D-glucuronate + proton in the cytosol. 4-Hydroxymethamphetamine Glucuronide beta-glucuronidase, encoded by 1317130.3.1509_56.peg or 1317130.3.1510_56.peg.
- 4-Hydroxypropranolol Glucuronide + Water => 4-Hydroxypropanolol + D-glucuronate in the cytosol. 4-Hydroxypropranolol Glucuronide beta-glucuronidase, encoded by 1317130.3.1509_56.peg or 1317130.3.1510_56.peg.
- 4-Hydroxy Triazolam Glucuronide + Water => 4-Hydroxytriazolam + D-glucuronate in the cytosol. 4-Hydroxy Triazolam Glucuronide beta-glucuronidase, encoded by 1317130.3.1509_56.peg or 1317130.3.1510_56.peg.
- 4-Hydroxyvoriconazole Glucuronide + Water => 4-Hydroxyvoriconazole + D-glucuronate + proton in the cytosol. 4-Hydroxyvoriconazole Glucuronide beta-glucuronidase, encoded by 1317130.3.1509_56.peg or 1317130.3.1510_56.peg.
- 5-hydroxy-fluvastatin-glucuronide + Water => 5-hydroxy-fluvastatin + D-glucuronate in the cytosol. 5-hydroxy-fluvastatin-glucuronide beta-glucuronidase, encoded by 1317130.3.1509_56.peg or 1317130.3.1510_56.peg.
- 5-Hydroxy-Sulfapyridine-O-Glucuronide + Water => 5-Hydroxy-Sulfapyridine + D-glucuronate + proton in the cytosol. 5-Hydroxy-Sulfapyridine-O-Glucuronide beta-glucuronidase, encoded by 1317130.3.1509_56.peg or 1317130.3.1510_56.peg.
- 6-beta-OH-gliclazide-glucuronide + Water => 6-beta-OH-gliclazide + D-glucuronate in the cytosol. 6-beta-OH-gliclazide-glucuronide beta-glucuronidase, encoded by 1317130.3.1509_56.peg or 1317130.3.1510_56.peg.
- 6-hydroxy-fluvastatin-glucuronide + Water => 6-hydroxy-fluvastatin + D-glucuronate in the cytosol. 6-hydroxy-fluvastatin-glucuronide beta-glucuronidase, encoded by 1317130.3.1509_56.peg or 1317130.3.1510_56.peg.
- 7-beta-OH-gliclazide-glucuronide + Water => 7-beta-OH-gliclazide + D-glucuronate in the cytosol. 7-beta-OH-gliclazide beta-glucuronidase, encoded by 1317130.3.1509_56.peg or 1317130.3.1510_56.peg.
- 7-hydroxy-Efavirenz Glucuronide + Water => 7-hydroxy-Efavirenz + D-glucuronate + proton in the cytosol. 7-hydroxy-Efavirenz Glucuronide beta-glucuronidase, encoded by 1317130.3.1509_56.peg or 1317130.3.1510_56.peg.
- 8,14-Dihydroxyefavirenz Glucuronide + Water => 8,14-Dihydroxyefavirenz + D-glucuronate + proton in the cytosol. 8 14-Dihydroxyefavirenz Glucuronide beta-glucuronidase, encoded by 1317130.3.1509_56.peg or 1317130.3.1510_56.peg.
- 8-hydroxy-Efavirenz Glucuronide + Water => 8-hydroxy-Efavirenz + D-glucuronate + proton in the cytosol. 8-hydroxy-Efavirenz Glucuronide beta-glucuronidase, encoded by 1317130.3.1509_56.peg or 1317130.3.1510_56.peg.
- 5-Aminosalicylic Acid (Mesalamine) + Acetyl-CoA => N-Acetyl-5-Aminosalicylic Acid + Coenzyme A in the cytosol. 5-aminosalicylic acid acetylation, encoded by 1317130.3.3398_48.peg or 1317130.3.3399_48.peg.
- Acetaminophen glucuronide + Water => acetaminophen/ paracetamol + D-glucuronate in the cytosol. Acetaminophen glucuronide beta-glucuronidase, encoded by 1317130.3.1509_56.peg or 1317130.3.1510_56.peg.
- Acetaminophen Glucuronide + Water => acetaminophen/ paracetamol + D-glucuronate in the cytosol. Acetaminophen Glucuronide beta-glucuronidase, encoded by 1317130.3.1509_56.peg or 1317130.3.1510_56.peg.
- Acetyl 4-Aminobenzoylglycine Glucuronide + Water => Acetyl 4-Aminobenzoylglycine + D-glucuronate in the cytosol. Acetyl 4-Aminobenzoylglycine Glucuronide beta-glucuronidase, encoded by 1317130.3.1509_56.peg or 1317130.3.1510_56.peg.
- O2 [periplasm] + R788 (Fostamatinib) [periplasm] => Carbon dioxide [periplasm] + proton [cytosol] + hydrogenphosphate [cytosol] + R406 [periplasm]. Glycerone Phosphate Phosphohydrolase (Fostamatinib), periplasmatic, no gene assigned.
- 4-Hydroxyalprazolam Glucuronide + Water => 4-Hydroxyalprazolam + D-glucuronate in the cytosol. 4-Hydroxyalprazolam Glucuronide beta-glucuronidase, encoded by 1317130.3.1509_56.peg or 1317130.3.1510_56.peg.
- Alpha-Hydroxyalprazolam Glucuronide + Water => Alpha-Hydroxyalprazolam + D-glucuronate in the cytosol. Alpha-Hydroxyalprazolam Glucuronide beta-glucuronidase, encoded by 1317130.3.1509_56.peg or 1317130.3.1510_56.peg.
- Desmethylalfentanil Glucuronide (AM14 Glucuronide) + Water => Desmethylalfentanil (AM14) + D-glucuronate + proton in the cytosol. Desmethylalfentanil Glucuronide (AM14 Glucuronide) beta-glucuronidase, encoded by 1317130.3.1509_56.peg or 1317130.3.1510_56.peg.
- AM1c-glucuronide (cyclosporine) + Water => AM1c (cyclosporine) + D-glucuronate in the cytosol. AM1c-glucuronide (cyclosporine) beta-glucuronidase, encoded by 1317130.3.1509_56.peg or 1317130.3.1510_56.peg.
- N-(4-Hydroxyphenyl)Propanamide Glucuronide (AM5 Glucuronide) + Water => N-(4-Hydroxyphenyl)Propanamide (AM5) + D-glucuronate + proton in the cytosol. N-(4-Hydroxyphenyl)Propanamide Glucuronide (AM5 Glucuronide) beta-glucuronidase, encoded by 1317130.3.1509_56.peg or 1317130.3.1510_56.peg.
- Desmethylnoralfentanil Glucuronide (AM6 Glucuronide) + Water => Desmethylnoralfentanil (AM6) + D-glucuronate + proton in the cytosol. Desmethylnoralfentanil Glucuronide (AM6 Glucuronide) beta-glucuronidase, encoded by 1317130.3.1509_56.peg or 1317130.3.1510_56.peg.
- Carboxylamiodarone Glucuronide (M19) + Water => Carboxylamiodarone (M12) + D-glucuronate + proton in the cytosol. Carboxylamiodarone Glucuronide (M19) beta-glucuronidase, encoded by 1317130.3.1509_56.peg or 1317130.3.1510_56.peg.
- Amiodarone Glucuronide (M16) + Water => Amiodarone + D-glucuronate + proton in the cytosol. Amiodarone Glucuronide (M16) beta-glucuronidase, encoded by 1317130.3.1509_56.peg or 1317130.3.1510_56.peg.
- Amantadine M6 Glucuronide + Water => Oxidation Product Of M3 M6 + D-glucuronate in the cytosol. Amantadine M6 Glucuronide beta-glucuronidase, encoded by 1317130.3.1509_56.peg or 1317130.3.1510_56.peg.
- 4-Aminobenzoylglycine Glucuronide + Water => 4-Aminobenzoylglycine + D-glucuronate in the cytosol. 4-Aminobenzoylglycine Glucuronide beta-glucuronidase, encoded by 1317130.3.1509_56.peg or 1317130.3.1510_56.peg.
- atorvastatin-acyl-glucuronide / G2 => atorvastatin-lactone + D-glucuronate in the cytosol. atorvastatin-acyl-glucuronide / G2 beta-glucuronidase, encoded by 1317130.3.1509_56.peg or 1317130.3.1510_56.peg.
- atorvastatin-ether-glucuronide -G1 + 2 Water => atorvastatin-acid + 2 D-glucuronate in the cytosol. atorvastatin-ether-glucuronide -G1 beta-glucuronidase, encoded by 1317130.3.1509_56.peg or 1317130.3.1510_56.peg.
- atorvastatin-lactone-ether-glucuronide / G3 + Water => atorvastatin-lactone + D-glucuronate in the cytosol. atorvastatin-lactone-ether-glucuronide / G3 beta-glucuronidase, encoded by 1317130.3.1509_56.peg or 1317130.3.1510_56.peg.
- Bis-(P-Hydroxy-Phenyl)-Pyridyl-2-Methane Glucuronide + Water => (Bis-(P-Hydroxyphenyl)-Pyridyl-2-Methane + D-glucuronate + proton in the cytosol. Bis-(P-Hydroxy-Phenyl)-Pyridyl-2-Methane Glucuronide beta-glucuronidase, encoded by 1317130.3.1509_56.peg or 1317130.3.1510_56.peg.
- BILR M10 + Water => BILR 355 + D-glucuronate + proton in the cytosol. BILR M10 beta-glucuronidase, encoded by 1317130.3.1509_56.peg or 1317130.3.1510_56.peg.
- BILR M12 + Water => BILR M7 + D-glucuronate + proton in the cytosol. BILR M12 beta-glucuronidase, encoded by 1317130.3.1509_56.peg or 1317130.3.1510_56.peg.
- BILR M15 + Water => BILR M14 + D-glucuronate + proton in the cytosol. BILR M15 beta-glucuronidase, encoded by 1317130.3.1509_56.peg or 1317130.3.1510_56.peg.
- BILR M16 + Water => BILR 355 + D-glucuronate + proton in the cytosol. BILR M16 beta-glucuronidase, encoded by 1317130.3.1509_56.peg or 1317130.3.1510_56.peg.
- Bosentan Glucuronide + Water => Bosentan + D-glucuronate + proton in the cytosol. Bosentan Glucuronide beta-glucuronidase, encoded by 1317130.3.1509_56.peg or 1317130.3.1510_56.peg.
- Benzoic Acid Glucuronide + Water => benzoate + D-glucuronate + proton in the cytosol. Benzoic Acid Glucuronide beta-glucuronidase, encoded by 1317130.3.1509_56.peg or 1317130.3.1510_56.peg.
- Chloramphenicol [periplasm] + proton [cytosol] + Nicotinamide adenine dinucleotide phosphate - reduced [cytosol] <=> Water [cytosol] + Nicotinamide adenine dinucleotide phosphate [cytosol] + Nitrosochloramphenicol [periplasm]. Chloramphenicol Microbiota nitroreduction, periplasmatic, no gene assigned.
- S-carboxy ibuprofen glucuronide + Water => S-carboxy ibuprofen + D-glucuronate + proton in the cytosol. S-carboxy ibuprofen beta-glucuronidase, encoded by 1317130.3.1509_56.peg or 1317130.3.1510_56.peg.
- Carbamazepine Glucuronide + Water => Carbamazepine + D-glucuronate in the cytosol. Carbamazepine Glucuronide beta-glucuronidase, encoded by 1317130.3.1509_56.peg or 1317130.3.1510_56.peg.
- 4 proton [cytosol] + 0.5 O2 [cytosol] + Ubiquinol-8 [cytosol] => Water [cytosol] + 4 proton [periplasm] + Ubiquinone-8 [cytosol]. Cytochrome Cbb3 oxidase (Ubiquinol), periplasmatic, no gene assigned.
- CD6168 Glucuronide + Water => CD6168 + D-glucuronate + 2 proton in the cytosol. CD6168 Glucuronide beta-glucuronidase, encoded by 1317130.3.1509_56.peg or 1317130.3.1510_56.peg.
- Chloramphenicol 3-Glucuronide + Water => Chloramphenicol + D-glucuronate in the cytosol. Chloramphenicol 3-Glucuronide beta-glucuronidase, encoded by 1317130.3.1509_56.peg or 1317130.3.1510_56.peg.
- Carboxycelecoxib Glucuronide + Water => Carboxycelecoxib + D-glucuronate + proton in the cytosol. Carboxycelecoxib Glucuronide beta-glucuronidase, encoded by 1317130.3.1509_56.peg or 1317130.3.1510_56.peg.
- Celecoxib Glucuronide + Water => Celecoxib + D-glucuronate in the cytosol. Celecoxib Glucuronide beta-glucuronidase, encoded by 1317130.3.1509_56.peg or 1317130.3.1510_56.peg.
- Clopidogrel Acyl-Beta-D-Glucuronide + Water => Clopidogrel Carboxylic Acid + D-glucuronate in the cytosol. Clopidogrel Acyl-Beta-D-Glucuronide beta-glucuronidase, encoded by 1317130.3.1509_56.peg or 1317130.3.1510_56.peg.
- cerivastatin-M1-glucuronide + Water => cerivastatin-M1 + D-glucuronate in the cytosol. cerivastatin-M1-glucuronide beta-glucuronidase, encoded by 1317130.3.1509_56.peg or 1317130.3.1510_56.peg.
- cerivastatin-M23-glucuronide + Water => cerivastatin-M23 + D-glucuronate in the cytosol. cerivastatin-M23-glucuronide beta-glucuronidase, encoded by 1317130.3.1509_56.peg or 1317130.3.1510_56.peg.
- Clonazepam [periplasm] + 3 proton [cytosol] + 3 Nicotinamide adenine dinucleotide phosphate - reduced [cytosol] <=> 7-Aminoclonazepam [periplasm] + 2 Water [cytosol] + 3 Nicotinamide adenine dinucleotide phosphate [cytosol]. Clonazepam Microbiota nitroreduction, periplasmatic, no gene assigned.
- Deaminated Amiodarone Glucuronide (M14) + Water => Deaminated Amiodarone (M5) + D-glucuronate in the cytosol. Deaminated Amiodarone Glucuronide (M14) beta-glucuronidase, encoded by 1317130.3.1509_56.peg or 1317130.3.1510_56.peg.
- Diclofenac Acyl Glucuronide + Water => Diclofenac + D-glucuronate + proton in the cytosol. Diclofenac Acyl Glucuronide beta-glucuronidase, encoded by 1317130.3.1509_56.peg or 1317130.3.1510_56.peg.
- Di-N-Desethylamiodarone Glucuronide Conjugate (DDEA_Glc) + Water => Di-N-Desethylamiodarone (DDEA) + D-glucuronate in the cytosol. Di-N-Desethylamiodarone Glucuronide Conjugate (DDEA_Glc) beta-glucuronidase, encoded by 1317130.3.1509_56.peg or 1317130.3.1510_56.peg.
- Desmethylastemozole Glucuronide + Water => Desmethylastemizole + D-glucuronate in the cytosol. Desmethylastemozole Glucuronide beta-glucuronidase, encoded by 1317130.3.1509_56.peg or 1317130.3.1510_56.peg.
- Digoxin 16-Glucuronide + Water => Digoxin + D-glucuronate + proton in the cytosol. Digoxin 16-Glucuronide beta-glucuronidase, encoded by 1317130.3.1509_56.peg or 1317130.3.1510_56.peg.
- Deleobuvir Glucuronide + Water => Deleobuvir + D-glucuronate + 2 proton in the cytosol. Deleobuvir Glucuronide beta-glucuronidase, encoded by 1317130.3.1509_56.peg or 1317130.3.1510_56.peg.
- Donepezil Metabolite M11 + Water => 6-O-Desmethyldonepezil + D-glucuronate in the cytosol. Donepezil Metabolite M11 beta-glucuronidase, encoded by 1317130.3.1509_56.peg or 1317130.3.1510_56.peg.
- Donepezil Metabolite M12 + Water => 5-O-Desmethyl Donepezil + D-glucuronate in the cytosol. Donepezil Metabolite M12 beta-glucuronidase, encoded by 1317130.3.1509_56.peg or 1317130.3.1510_56.peg.
- Donepezil Metabolite M13 + Water => Donepezil Metabolite M9 + D-glucuronate in the cytosol. Donepezil Metabolite M13 beta-glucuronidase, encoded by 1317130.3.1509_56.peg or 1317130.3.1510_56.peg.
- Donepezil Metabolite M14 + Water => Donepezil Metabolite M9 + D-glucuronate in the cytosol. Donepezil Metabolite M14 beta-glucuronidase, encoded by 1317130.3.1509_56.peg or 1317130.3.1510_56.peg.
- Etravarine Dihydroxylated Glucuronide + Water => Etravarine Dihydroxylated (M4, M5, M6) + D-glucuronate + proton in the cytosol. Etravarine Dihydroxylated Glucuronide beta-glucuronidase, encoded by 1317130.3.1509_56.peg or 1317130.3.1510_56.peg.
- Dihydroxyvoriconazole Glucuronide + Water => Dihydroxyvoriconazole + D-glucuronate + proton in the cytosol. Dihydroxyvoriconazole Glucuronide beta-glucuronidase, encoded by 1317130.3.1509_56.peg or 1317130.3.1510_56.peg.
- Dextrorphan O-Glucuronide + Water => Dextrorphan + D-glucuronate + proton in the cytosol. Dextrorphan O-Glucuronide beta-glucuronidase, encoded by 1317130.3.1509_56.peg or 1317130.3.1510_56.peg.
- Efavirenz Glucuronide + Water => Efavirenz + D-glucuronate + proton in the cytosol. Efavirenz Glucuronide beta-glucuronidase, encoded by 1317130.3.1509_56.peg or 1317130.3.1510_56.peg.
- Eltrombopag Glucuronide (M2) + Water => Eltrombopag + D-glucuronate + proton in the cytosol. Eltrombopag Glucuronide (M2) beta-glucuronidase, encoded by 1317130.3.1509_56.peg or 1317130.3.1510_56.peg.
- Eltrombopag M4 (Glucuronide Conjugate) + Water => D-glucuronate + proton + Sb_Y (Intermediate Of M4) in the cytosol. Eltrombopag M4 (Glucuronide Conjugate) beta-glucuronidase, encoded by 1317130.3.1509_56.peg or 1317130.3.1510_56.peg.
- 17beta-estradiol 3-glucosiduronic acid + Water => Estradiol c + D-glucuronate + proton in the cytosol. Estradiol-17-glucuronide beta-glucuronidase, encoded by 1317130.3.1509_56.peg or 1317130.3.1510_56.peg.
- 16-Glucuronide-estriol + Water => Estriol c + D-glucuronate + proton in the cytosol. Estriol-16-glucuronide beta-glucuronidase, encoded by 1317130.3.1509_56.peg or 1317130.3.1510_56.peg.
- estrone 3-glucosiduronic acid + Water => Estrone cytosol + D-glucuronate + proton in the cytosol. Estrone-3-glucuronide beta-glucuronidase, encoded by 1317130.3.1509_56.peg or 1317130.3.1510_56.peg.
- Ezetimibe Glucuronide + Water => Ezetimibe + D-glucuronate in the cytosol. Ezetimibe Glucuronide beta-glucuronidase, encoded by 1317130.3.1509_56.peg or 1317130.3.1510_56.peg.
- 5-Fluorocytosine + Water + proton => 5-Fluorouracil + Ammonium in the cytosol. Cytosine Deaminase (5-Fluorocytosine), encoded by 1317130.3.1061.peg.
- 5-Fluorocytosine + Water + proton => 5-Fluorouracil + Ammonium in the periplasm. Cytosine Deaminase (5-Fluorocytosine), periplasmatic, no gene assigned.
- fluvstatin-glucuronide + Water => fluvastatin + D-glucuronate in the cytosol. fluvstatin-glucuronide beta-glucuronidase, encoded by 1317130.3.1509_56.peg or 1317130.3.1510_56.peg.
- des-isopropyl-dihydro-fluvastatin-tetranor-glucuronide + Water => des-isopropyl-dihydro-fluvastatin-tetranor + D-glucuronate in the cytosol. des-isopropyl-dihydro-fluvastatin-tetranor-glucuronide beta-glucuronidase, encoded by 1317130.3.1509_56.peg or 1317130.3.1510_56.peg.
- Galantamine Glucuronide + Water => D-glucuronate + Galantamine in the cytosol. Galantamine Glucuronide beta-glucuronidase, encoded by 1317130.3.1509_56.peg or 1317130.3.1510_56.peg.
- Gemfibrozil 1-O-Beta-Glucuronide + Water => D-glucuronate + Gemfibrozil + proton in the cytosol. Gemfibrozil 1-O-Beta-Glucuronide beta-glucuronidase, encoded by 1317130.3.1509_56.peg or 1317130.3.1510_56.peg.
- M3 Glucuronide + Water => D-glucuronate + Gemfibrozil M3 (Benzoic Acid Metabolite) + proton in the cytosol. M3 Glucuronide beta-glucuronidase, encoded by 1317130.3.1509_56.peg or 1317130.3.1510_56.peg.
- M2 Glucuronide + Water => D-glucuronate + Gemfibrozil M2 (Benzyl Alcohol Metabolite) + proton in the cytosol. M2 Glucuronide beta-glucuronidase, encoded by 1317130.3.1509_56.peg or 1317130.3.1510_56.peg.